PlantCoreMetabolism v1.3.0 (NAMlab/PlantEd): serinebiosynthesis
Organism: an organism or community that the file does not name
9 reactions.

reaction | equation | compartment | EC | gene rule | PMID
PGLYCDEHYDROG_RXN_p_root: PGLYCDEHYDROG-RXN:Phosphoglycerate dehydrogenase | NAD + G3P ⇌ H+ + NADH + 3-P-HYDROXYPYRUVATE | plastid | 1.1.1.95 | - | -
PSERTRANSAM_RXN_p_root: PSERTRANSAM-RXN:Phosphoserine aminotransferase | GLT + 3-P-HYDROXYPYRUVATE ⇌ 3-P-SERINE + 2-KETOGLUTARATE | plastid | 2.6.1.52 | - | -
RXN0_5114_p_root: RXN0-5114:NIL | 3-P-SERINE + H2O → SER + Pi | plastid | 3.1.3.3 | - | -
PGLYCDEHYDROG_RXN_p_stem: PGLYCDEHYDROG-RXN:Phosphoglycerate dehydrogenase | NAD + G3P ⇌ 3-P-HYDROXYPYRUVATE + H+ + NADH | plastid | 1.1.1.95 | - | -
PSERTRANSAM_RXN_p_stem: PSERTRANSAM-RXN:Phosphoserine aminotransferase | GLT + 3-P-HYDROXYPYRUVATE ⇌ 3-P-SERINE + 2-KETOGLUTARATE | plastid | 2.6.1.52 | - | -
RXN0_5114_p_stem: RXN0-5114:NIL | 3-P-SERINE + H2O → SER + Pi | plastid | 3.1.3.3 | - | -
PGLYCDEHYDROG_RXN_p_leaf: PGLYCDEHYDROG-RXN:Phosphoglycerate dehydrogenase | NAD + G3P ⇌ 3-P-HYDROXYPYRUVATE + H+ + NADH | plastid | 1.1.1.95 | - | -
PSERTRANSAM_RXN_p_leaf: PSERTRANSAM-RXN:Phosphoserine aminotransferase | GLT + 3-P-HYDROXYPYRUVATE ⇌ 3-P-SERINE + 2-KETOGLUTARATE | plastid | 2.6.1.52 | - | -
RXN0_5114_p_leaf: RXN0-5114:NIL | 3-P-SERINE + H2O → SER + Pi | plastid | 3.1.3.3 | - | -